Sulfur metabolism - Alpha proteobacterium HIMB59
KEGG pathway apc00920
Organism: Alpha proteobacterium HIMB59 (Prokaryotes > Bacteria > Alphaproteobacteria > unclassified Pelagibacteraceae)
Genes are placed on KEGG's reference pathway by orthology. The organism may not use every step.
Class: Metabolism > Energy metabolism

Cysteine biosynthesis, serine => cysteine (module M00021, complete in this genome)
(1) L-Serine => O-Acetyl-L-serine. L-Serine + Acetyl-CoA <=> O-Acetyl-L-serine + CoA (R00586, EC 2.3.1.30). Catalysed by serine O-acetyltransferase: HIMB59_00001270.
(2) O-Acetyl-L-serine + Hydrogen sulfide => L-Cysteine. O-Acetyl-L-serine + Hydrogen sulfide <=> L-Cysteine + Acetate (R00897, EC 2.5.1.47). Catalysed by cysteine synthase: HIMB59_00004060.

Dimethylsulfoniopropionate (DMSP) degradation, demethylation pathway, DMSP => methanethiol (module M00990, partly present)
(1) S,S-Dimethyl-beta-propiothetin => 3-(Methylthio)propanoate. S,S-Dimethyl-beta-propiothetin + Tetrahydrofolate <=> 3-(Methylthio)propanoate + 5-Methyltetrahydrofolate (R10333, EC 2.1.1.269). Catalysed by dimethylsulfoniopropionate demethylase: HIMB59_00001390.
(2) 3-(Methylthio)propanoate => 3-(Methylthio)propanoyl-CoA. ATP + 3-(Methylthio)propanoate + CoA <=> AMP + Diphosphate + 3-(Methylthio)propanoyl-CoA (R10820, EC 6.2.1.44). Catalysed by 3-(methylthio)propionyl---CoA ligase: HIMB59_00001640, HIMB59_00005800.
(3) 3-(Methylthio)propanoyl-CoA => 3-(Methylthio)acryloyl-CoA. 3-(Methylthio)propanoyl-CoA + Acceptor <=> 3-(Methylthio)acryloyl-CoA + Reduced acceptor (R11130, EC 1.3.99.41). Catalysed by 3-(methylsulfanyl)propanoyl-CoA dehydrogenase: HIMB59_00013450.
(4) 3-(Methylthio)acryloyl-CoA => Methanethiol + Acetaldehyde. Reaction R10936. No gene is listed for this step.

Further reactions
  Sulfate <=> Adenylyl sulfate. ATP + Sulfate <=> Diphosphate + Adenylyl sulfate (R00529, EC 2.7.7.4). Catalysed by bifunctional enzyme CysN/CysC: HIMB59_00002040; sulfate adenylyltransferase subunit 2: HIMB59_00002030.
  Adenylyl sulfate => 3'-Phosphoadenylyl sulfate. ATP + Adenylyl sulfate <=> ADP + 3'-Phosphoadenylyl sulfate (R00509, EC 2.7.1.25). Catalysed by bifunctional enzyme CysN/CysC: HIMB59_00002040.
  3'-Phosphoadenylyl sulfate => Adenylyl sulfate. 3'-Phosphoadenylyl sulfate + H2O <=> Adenylyl sulfate + Orthophosphate (R00508, EC 3.1.3.7). Catalysed by 3'(2'), 5'-bisphosphate nucleotidase: HIMB59_00002020.
  O-Succinyl-L-homoserine + Hydrogen sulfide => Succinate + L-Homocysteine. O-Succinyl-L-homoserine + Hydrogen sulfide <=> L-Homocysteine + Succinate (R01288, EC 2.5.1.-). Catalysed by O-succinylhomoserine sulfhydrylase: HIMB59_00008420.
  L-Homoserine => O-Succinyl-L-homoserine. Succinyl-CoA + L-Homoserine <=> CoA + O-Succinyl-L-homoserine (R01777, EC 2.3.1.46). Catalysed by homoserine O-acetyltransferase/O-succinyltransferase: HIMB59_00007150.

Modules complete in this genome
  Cysteine biosynthesis, serine => cysteine (M00021)
